Generic genome-scale metabolic model of Homo sapiens (QuantitativeBiology/ai-hackathon-humangem): Glycosphingolipid biosynthesis-ganglio series
Organism: Homo sapiens
37 reactions and 25 genes.

1. beta-1,4-N-acetyl-galactosaminyltransferase (LacCer pool) (MAR00815), EC 2.4.1.92
   LacCer pool + UDP-N-acetyl-D-galactosamine => GA2 + H+ + UDP  (cytosol)
   Genes: B4GALNT1

2. beta-1,3-galactosyltransferase (GA2) (MAR00816), EC 2.4.1.62
   GA2 + UDP-galactose => GA1 + H+ + UDP  (cytosol)
   Genes: B3GALT4

3. beta-galactoside alpha-2,3-sialyltransferase (CMP-N-acetylneuraminate) (MAR00817), EC 2.4.3.4
   CMP-N-acetylneuraminate + GA1 => CMP + GM1b + H+  (cytosol)
   Genes: ST3GAL1 or ST3GAL4 or ST3GAL2

4. ST8 alpha-N-acetyl-neuraminide alpha-2,8-sialyltransferase (CMP-N-acetylneuraminate) (MAR00822), EC 2.4.99.-
   CMP-N-acetylneuraminate + GM1b => CMP + GD1c + H+  (cytosol)
   Genes: ST8SIA5

5. ST6 N-acetylgalactosaminide alpha-2,6-sialyltransferase (CMP-N-acetylneuraminate) (MAR00823), EC 2.4.99.-, 2.4.3.7
   CMP-N-acetylneuraminate + GM1b => CMP + GD1a + H+  (cytosol)
   Genes: ST6GALNAC5 or ST6GALNAC4 or ST6GALNAC6 or ST6GALNAC3

6. exo-alpha-sialidase (GD1a) (MAR00838), EC 3.2.1.18
   GD1a + H2O => GM1 + N-acetylneuraminate  (cytosol)
   Genes: NEU2 or NEU3 or NEU4 or NEU1

7. beta-galactosidase (GM1) (MAR00830), EC 3.2.1.23
   GM1 + H2O => galactose + GM2  (cytosol)
   Genes: LCT and GLB1L and GLB1 and TMPPE

8. beta-N-acetylhexosaminidase (GM2) (MAR00828), EC 3.2.1.52
   GM2 + H2O => GM3 + N-acetylgalactosamine  (cytosol)
   Genes: HEXB or HEXD or HEXA

9. exo-alpha-sialidase (GM3) (MAR00825), EC 3.2.1.18
   GM3 + H2O => LacCer pool + N-acetylneuraminate  (cytosol)
   Genes: NEU2 or NEU3 or NEU4 or NEU1

10. ST3 beta-galactoside alpha-2,3-sialyltransferase (CMP-N-acetylneuraminate) (MAR00824), EC 2.4.3.9
   CMP-N-acetylneuraminate + LacCer pool => CMP + GM3 + H+  (cytosol)
   Genes: ST3GAL5

11. beta-1,4-N-acetyl-galactosaminyltransferase (GM3) (MAR00827), EC 2.4.1.92
   GM3 + UDP-N-acetyl-D-galactosamine => GM2 + H+ + UDP  (cytosol)
   Genes: B4GALNT1

12. beta-1,3-galactosyltransferase (GM2) (MAR00829), EC 2.4.1.62
   GM2 + UDP-galactose => GM1 + H+ + UDP  (cytosol)
   Genes: B3GALT4

13. beta-galactoside alpha-2,3-sialyltransferase (CMP-N-acetylneuraminate) (MAR00837), EC 2.4.3.4
   CMP-N-acetylneuraminate + GM1 => CMP + GD1a + H+  (cytosol)
   Genes: ST3GAL1 or ST3GAL4 or ST3GAL2

14. ST8 alpha-N-acetyl-neuraminide alpha-2,8-sialyltransferase (CMP-N-acetylneuraminate) (MAR00839), EC 2.4.99.-
   CMP-N-acetylneuraminate + GD1a => CMP + GT1a + H+  (cytosol)
   Genes: ST8SIA5

15. ST8 alpha-N-acetyl-neuraminide alpha-2,8-sialyltransferase (CMP-N-acetylneuraminate) (MAR00854), EC 2.4.3.8
   CMP-N-acetylneuraminate + GT1a => CMP + GQ1b + H+  (cytosol)
   Genes: ST8SIA1

16. exo-alpha-sialidase (GQ1b) (MAR00847), EC 3.2.1.18
   GQ1b + H2O => GT1b + N-acetylneuraminate  (cytosol)
   Genes: NEU2 or NEU3 or NEU4 or NEU1

17. exo-alpha-sialidase (GT1b) (MAR00845), EC 3.2.1.18
   GT1b + H2O => GD1b + N-acetylneuraminate  (cytosol)
   Genes: NEU2 or NEU3 or NEU4 or NEU1

18. beta-galactoside alpha-2,3-sialyltransferase (CMP-N-acetylneuraminate) (MAR00844), EC 2.4.3.4
   CMP-N-acetylneuraminate + GD1b => CMP + GT1b + H+  (cytosol)
   Genes: ST3GAL1 or ST3GAL4 or ST3GAL2

19. ST8 alpha-N-acetyl-neuraminide alpha-2,8-sialyltransferase (CMP-N-acetylneuraminate) (MAR00846), EC 2.4.99.-
   CMP-N-acetylneuraminate + GT1b => CMP + GQ1b + H+  (cytosol)
   Genes: ST8SIA5

20. ST6 N-acetylgalactosaminide alpha-2,6-sialyltransferase (CMP-N-acetylneuraminate) (MAR00848), EC 2.4.99.-
   CMP-N-acetylneuraminate + GT1b => CMP + GQ1balpha + H+  (cytosol)
   Genes: ST6GALNAC6

21. ST6 N-acetylgalactosaminide alpha-2,6-sialyltransferase (CMP-N-acetylneuraminate) (MAR00840), EC 2.4.99.-
   CMP-N-acetylneuraminate + GD1a => CMP + GT1aalpha + H+  (cytosol)
   Genes: ST6GALNAC6

22. ST8 alpha-N-acetyl-neuraminide alpha-2,8-sialyltransferase (CMP-N-acetylneuraminate) (MAR00853), EC 2.4.3.8
   CMP-N-acetylneuraminate + GD1a => CMP + GT1b + H+  (cytosol)
   Genes: ST8SIA1

23. ST8 alpha-N-acetyl-neuraminide alpha-2,8-sialyltransferase (CMP-N-acetylneuraminate) (MAR00852), EC 2.4.3.8
   CMP-N-acetylneuraminate + GM1 => CMP + GD1b + H+  (cytosol)
   Genes: ST8SIA1

24. exo-alpha-sialidase (GM2) (MAR00850), EC 3.2.1.18
   GM2 + H2O => GA2 + N-acetylneuraminate  (cytosol)
   Genes: NEU2 or NEU3 or NEU4 or NEU1

25. beta-N-acetylhexosaminidase (GA2) (MAR00821), EC 3.2.1.52
   GA2 + H2O => LacCer pool + N-acetylgalactosamine  (cytosol)
   Genes: HEXB or HEXD or HEXA

26. galactose-3-O-sulfotransferase (LacCer pool) (MAR00928), EC 2.8.2.11
   LacCer pool + PAPS <=> lactosylceramide sulfate + PAP  (cytosol)
   Genes: GAL3ST1
   Evidence: PMID 1330860, 1330860, 1330860, 1330860

27. lactosylceramide alpha-2,3-sialyltransferase (CMP-N-acetylneuraminate) (MAR00849), EC 2.4.3.9
   CMP-N-acetylneuraminate + GA2 => CMP + GM2 + H+  (cytosol)
   Genes: ST6GALNAC2 or ST3GAL5

28. ST8 alpha-N-acetyl-neuraminide alpha-2,8-sialyltransferase (CMP-N-acetylneuraminate) (MAR00851), EC 2.4.3.8
   CMP-N-acetylneuraminate + GM2 => CMP + GD2 + H+  (cytosol)
   Genes: ST8SIA1

29. beta-1,3-galactosyltransferase (GD2) (MAR00843), EC 2.4.1.62
   GD2 + UDP-galactose => GD1b + H+ + UDP  (cytosol)
   Genes: B3GALT4

30. ST8 alpha-N-acetyl-neuraminide alpha-2,8-sialyltransferase (CMP-N-acetylneuraminate) (MAR00841), EC 2.4.3.8
   CMP-N-acetylneuraminate + GM3 => CMP + GD3 + H+  (cytosol)
   Genes: ST8SIA1

31. beta-1,4-N-acetyl-galactosaminyltransferase (GD3) (MAR00842), EC 2.4.1.92
   GD3 + UDP-N-acetyl-D-galactosamine => GD2 + H+ + UDP  (cytosol)
   Genes: B4GALNT1

32. alpha-N-acetylneuraminate alpha-2,8-sialyltransferase (CMP-N-acetylneuraminate) (MAR00855), EC 2.4.3.8, 2.4.99.-
   CMP-N-acetylneuraminate + GD3 => CMP + GT3 + H+  (cytosol)
   Genes: ST8SIA5 or ST8SIA1

33. beta-1,4-N-acetyl-galactosaminyltransferase (GT3) (MAR00856), EC 2.4.1.92
   GT3 + UDP-N-acetyl-D-galactosamine => GT2 + H+ + UDP  (cytosol)
   Genes: B4GALNT1

34. beta-1,3-galactosyltransferase (GT2) (MAR00857), EC 2.4.1.62
   GT2 + UDP-galactose => GT1c + H+ + UDP  (cytosol)
   Genes: B3GALT4

35. ST6 N-acetylgalactosaminide alpha-2,6-sialyltransferase (CMP-N-acetylneuraminate) (MAR00858), EC 2.4.3.3
   CMP-N-acetylneuraminate + GT1c => CMP + GQ1c + H+  (cytosol)
   Genes: ST6GALNAC2

36. beta-galactosidase (GA1) (MAR00819), EC 3.2.1.23
   GA1 + H2O => GA2 + galactose  (cytosol)
   Genes: LCT and GLB1L and GLB1 and TMPPE

37. ST3 beta-galactoside alpha-2,3-sialyltransferase (CMP-N-acetylneuraminate) (MAR00820), EC 2.4.3.9
   CMP-N-acetylneuraminate + GA1 => CMP + GM1 + H+  (cytosol)
   Genes: ST3GAL5

Genes: B4GALNT1, B3GALT4, ST3GAL1, ST3GAL4, ST3GAL2, LCT, GLB1L, GLB1, TMPPE, ST3GAL5, HEXB, HEXD, HEXA, ST8SIA5, ST6GALNAC5, ST6GALNAC4, ST6GALNAC6, ST6GALNAC3, NEU2, NEU3, NEU4, NEU1, ST8SIA1, ST6GALNAC2, GAL3ST1